Lactobacillus rhamnosus strain 708_LRHA (Tjmoutinho/Lactobacillus): Purine metabolism
Organism: Lacticaseibacillus rhamnosus
52 reactions and 39 genes.
The model file names no subsystems; reactions are grouped by the subsystem or pathway that their identifiers have in BiGG, VMH, KEGG or MetaCyc, so a group may be only a fragment of its pathway.

- H2O + ATP => ADP + Phosphate + H+ in the cytosol. ATP phosphohydrolase (protein-secreting) (EC 3.6.1.15, 3.6.1.3, 3.6.1.5), encoded by 47715__SBML_DOTnSBML_DOT__peg_._1301 or 47715__SBML_DOTnSBML_DOT__peg_._2819.
- H2O + Guanosine 3',5'-bis(diphosphate) => PPi + GDP in the cytosol. guanosine-3',5'-bis(diphosphate) 3'-diphosphohydrolase (EC 3.1.7.2), encoded by 47715__SBML_DOTnSBML_DOT__peg_._937.
- ATP + AMP + H+ <=> 2 ADP in the cytosol. ATP:AMP phosphotransferase (EC 2.7.4.3), encoded by 47715__SBML_DOTnSBML_DOT__peg_._986.
- GTP + trdrd => H2O + dGTP + trdox in the cytosol. 2'-Deoxyguanosine 5'-triphosphate:oxydized-thioredoxin 2'-oxidoreductase (EC 1.17.4.2), encoded by 47715__SBML_DOTnSBML_DOT__peg_._1051.
- ATP + dGDP <=> ADP + dGTP in the cytosol. ATP:dGDP phosphotransferase (EC 2.7.4.6), encoded by 47715__SBML_DOTnSBML_DOT__peg_._308.
- ATP + Deoxyguanosine <=> ADP + H+ + dGMP in the cytosol. ATP:deoxyguanosine 5'-phosphotransferase (EC 2.7.1.113), encoded by (47715__SBML_DOTnSBML_DOT__peg_._2427 and 47715__SBML_DOTnSBML_DOT__peg_._2427) or 47715__SBML_DOTnSBML_DOT__peg_._2427.
- ATP + H+ + dGMP <=> ADP + dGDP in the cytosol. ATP:(d)GMP phosphotransferase (EC 2.7.4.12, 2.7.4.8), encoded by 47715__SBML_DOTnSBML_DOT__peg_._538 or 47715__SBML_DOTnSBML_DOT__peg_._538.
- H2O + L-Glutamine + PRPP => PPi + L-Glutamate + H+ + 5-Phosphoribosylamine in the cytosol. 5-phosphoribosylamine:diphosphate phospho-alpha-D-ribosyltransferase (glutamate-amidating) (EC 2.4.2.14), encoded by 47715__SBML_DOTnSBML_DOT__peg_._1682 or 47715__SBML_DOTnSBML_DOT__peg_._481.
- ATP + Glycine + 5-Phosphoribosylamine => ADP + Phosphate + H+ + GAR in the cytosol. 5-Phospho-D-ribosylamine:glycine ligase (ADP-forming) (EC 6.3.4.13), encoded by 47715__SBML_DOTnSBML_DOT__peg_._1686.
- 10-Formyltetrahydrofolate + GAR <=> H+ + Tetrahydrofolate + N-Formyl-GAR in the cytosol. 10-Formyltetrahydrofolate:5'-phosphoribosylglycinamide formyltransferase (EC 2.1.2.2), encoded by 47715__SBML_DOTnSBML_DOT__peg_._1684 or 47715__SBML_DOTnSBML_DOT__peg_._1684.
- 10-Formyltetrahydrofolate + AICAR <=> Tetrahydrofolate + FAICAR in the cytosol. 10-Formyltetrahydrofolate:5'-phosphoribosyl-5-amino-4-imidazolecarboxamide formyltransferase (EC 2.1.2.3), encoded by 47715__SBML_DOTnSBML_DOT__peg_._1685 and 47715__SBML_DOTnSBML_DOT__peg_._1685.
- H2O + IMP <=> FAICAR in the cytosol. IMP 1,2-hydrolase (decyclizing) (EC 2.1.2.3, 3.5.4.10), encoded by 47715__SBML_DOTnSBML_DOT__peg_._1685 and 47715__SBML_DOTnSBML_DOT__peg_._1685.
- H2O + ATP + L-Glutamine + N-Formyl-GAR => ADP + Phosphate + L-Glutamate + H+ + 5'-Phosphoribosylformylglycinamidine in the cytosol. 5'-Phosphoribosylformylglycinamide:L-glutamine amido-ligase (ADP-forming) (EC 6.3.5.3), encoded by 47715__SBML_DOTnSBML_DOT__peg_._1679 and 47715__SBML_DOTnSBML_DOT__peg_._1680 and 47715__SBML_DOTnSBML_DOT__peg_._1681.
- ATP + 5'-Phosphoribosylformylglycinamidine <=> ADP + Phosphate + H+ + AIR in the cytosol. 2-(Formamido)-N1-(5-phosphoribosyl)acetamidine cyclo-ligase (ADP-forming) (EC 6.3.3.1), encoded by 47715__SBML_DOTnSBML_DOT__peg_._1683 or 47715__SBML_DOTnSBML_DOT__peg_._1683.
- ATP + GDP <=> ADP + GTP in the cytosol. ATP:GDP phosphotransferase (EC 2.7.4.6), encoded by 47715__SBML_DOTnSBML_DOT__peg_._308.
- Phosphate + Guanosine <=> Guanine + Ribose 1-phosphate in the cytosol. guanosine:phosphate alpha-D-ribosyltransferase (EC 2.4.2.1, 2.4.2.15), encoded by 47715__SBML_DOTnSBML_DOT__peg_._158.
- PRPP + Guanine => PPi + H+ + GMP in the cytosol. GMP:diphosphate 5-phospho-alpha-D-ribosyltransferase (EC 2.4.2.22, 2.4.2.7, 2.4.2.8), encoded by 47715__SBML_DOTnSBML_DOT__peg_._409.
- NADPH + 2 H+ + GMP => NADP + NH3 + IMP in the cytosol. inosine-5'-phosphate:NADP+ oxidoreductase (aminating) (EC 1.6.6.8, 1.7.1.7), encoded by 47715__SBML_DOTnSBML_DOT__peg_._1529.
- GTP + L-Aspartate + IMP => Phosphate + GDP + 2 H+ + Adenylosuccinate in the cytosol. IMP:L-aspartate ligase (GDP-forming) (EC 6.3.4.4), encoded by 47715__SBML_DOTnSBML_DOT__peg_._823.
- Adenylosuccinate <=> AMP + Fumarate in the cytosol. N6-(1,2-dicarboxyethyl)AMP AMP-lyase (fumarate-forming) (EC 4.3.2.2), encoded by 47715__SBML_DOTnSBML_DOT__peg_._2234 or 47715__SBML_DOTnSBML_DOT__peg_._2234.
- SAICAR <=> H+ + Fumarate + AICAR in the cytosol. 1-(5'-Phosphoribosyl)-5-amino-4-(N-succinocarboxamide)-imidazole AMP-lyase (EC 4.3.2.2), encoded by 47715__SBML_DOTnSBML_DOT__peg_._2234 or 47715__SBML_DOTnSBML_DOT__peg_._2234.
- H2O + NAD + IMP <=> NADH + H+ + XMP in the cytosol. IMP:NAD+ oxidoreductase (EC 1.1.1.205), encoded by 47715__SBML_DOTnSBML_DOT__peg_._1978.
- ATP + H+ + GMP <=> ADP + GDP in the cytosol. ATP:GMP phosphotransferase (EC 2.7.4.8), encoded by 47715__SBML_DOTnSBML_DOT__peg_._538 or 47715__SBML_DOTnSBML_DOT__peg_._538.
- Phosphate + Deoxyguanosine <=> Guanine + deoxyribose-1-phosphate in the cytosol. Deoxyguanosine:orthophosphate ribosyltransferase (EC 2.4.2.1, 2.4.2.4), encoded by 47715__SBML_DOTnSBML_DOT__peg_._158.
- H2O + H+ + Guanine => NH3 + XAN in the cytosol. Guanine aminohydrolase (EC 3.5.4.3), encoded by 47715__SBML_DOTnSBML_DOT__peg_._2160 or 47715__SBML_DOTnSBML_DOT__peg_._2691.
- PRPP + XAN => PPi + H+ + XMP in the cytosol. XMP:pyrophosphate phosphoribosyltransferase (EC 2.4.2.22, 2.4.2.8), encoded by 47715__SBML_DOTnSBML_DOT__peg_._409 or 47715__SBML_DOTnSBML_DOT__peg_._2237.
- Phosphate + Xanthosine <=> XAN + Ribose 1-phosphate in the cytosol. Xanthosine:orthophosphate ribosyltransferase (EC 2.4.2.-, 2.4.2.1), encoded by 47715__SBML_DOTnSBML_DOT__peg_._158.
- Phosphate + Inosine <=> HYXN + Ribose 1-phosphate in the cytosol. inosine:phosphate alpha-D-ribosyltransferase (EC 2.4.2.1, 2.4.2.15), encoded by 47715__SBML_DOTnSBML_DOT__peg_._158.
- PRPP + HYXN => PPi + H+ + IMP in the cytosol. IMP:diphosphate phospho-D-ribosyltransferase (EC 2.4.2.8), encoded by 47715__SBML_DOTnSBML_DOT__peg_._409.
- Phosphate + Deoxyinosine <=> HYXN + deoxyribose-1-phosphate in the cytosol. Deoxyinosine:orthophosphate ribosyltransferase (EC 2.4.2.1, 2.4.2.4), encoded by 47715__SBML_DOTnSBML_DOT__peg_._158.
- Phosphate + Deoxyadenosine <=> Adenine + deoxyribose-1-phosphate in the cytosol. Deoxyadenosine:orthophosphate ribosyltransferase (EC 2.4.2.1), encoded by 47715__SBML_DOTnSBML_DOT__peg_._158.
- PRPP + Adenine => PPi + AMP + H+ in the cytosol. AMP:diphosphate phospho-D-ribosyltransferase (EC 2.4.2.7, 2.4.2.8), encoded by 47715__SBML_DOTnSBML_DOT__peg_._2346.
- Phosphate + Adenosine <=> Adenine + Ribose 1-phosphate in the cytosol. Adenosine:phosphate alpha-D-ribosyltransferase (EC 2.4.2.1), encoded by 47715__SBML_DOTnSBML_DOT__peg_._158.
- Phosphate + Urate-3-ribonucleoside <=> Urate + Ribose 1-phosphate in the cytosol. urate-3-ribonucleoside:phosphate D-ribosyltransferase (EC 2.4.2.16), encoded by 47715__SBML_DOTnSBML_DOT__peg_._2690.
- ATP + L-Aspartate + 5'-Phosphoribosyl-4-carboxy-5-aminoimidazole => ADP + Phosphate + H+ + SAICAR in the cytosol. 1-(5-Phosphoribosyl)-5-amino-4-carboxyimidazole:L-aspartate ligase (ADP-forming) (EC 6.3.2.6), encoded by 47715__SBML_DOTnSBML_DOT__peg_._1678 or 47715__SBML_DOTnSBML_DOT__peg_._1683.
- ATP + IDP <=> ADP + ITP in the cytosol. ATP:IDP phosphotransferase (EC 2.7.4.6), encoded by 47715__SBML_DOTnSBML_DOT__peg_._308.
- H2O + ADPribose => AMP + 2 H+ + ribose-5-phosphate in the cytosol. ADPribose ribophosphohydrolase (EC 3.6.1.-, 3.6.1.13, 3.6.1.21), encoded by 47715__SBML_DOTnSBML_DOT__peg_._1714 or 47715__SBML_DOTnSBML_DOT__peg_._2983.
- ATP + Deoxyadenosine <=> ADP + H+ + dAMP in the cytosol. ATP:deoxyadenosine 5'-phosphotransferase (EC 2.7.1.76), encoded by 47715__SBML_DOTnSBML_DOT__peg_._2427 and 47715__SBML_DOTnSBML_DOT__peg_._2427.
- ATP + H+ + dAMP <=> ADP + dADP in the cytosol. ATP:dAMP phosphotransferase (EC 2.7.4.11, 2.7.4.3), encoded by 47715__SBML_DOTnSBML_DOT__peg_._986.
- ATP + dADP <=> ADP + dATP in the cytosol. ATP:dADP phosphotransferase (EC 2.7.4.6), encoded by 47715__SBML_DOTnSBML_DOT__peg_._308.
- ADP + trdrd => H2O + dADP + trdox in the cytosol. 2'-Deoxyadenosine 5'-diphosphate:oxidized-thioredoxin 2'-oxidoreductase (EC 1.17.4.1), encoded by 47715__SBML_DOTnSBML_DOT__peg_._2323 and 47715__SBML_DOTnSBML_DOT__peg_._2562 and 47715__SBML_DOTnSBML_DOT__peg_._2563.
- ATP + GTP <=> AMP + 2 H+ + Guanosine 5'-triphosphate,3'-diphosphate in the cytosol. ATP:GTP 3'-diphosphotransferase (EC 2.7.6.5), encoded by 47715__SBML_DOTnSBML_DOT__peg_._937 or 47715__SBML_DOTnSBML_DOT__peg_._1538.
- ATP => PPi + H+ + cAMP in the cytosol. ATP diphosphate-lyase (cyclizing; 3',5'-cyclic-AMP-forming) (EC 4.6.1.1), encoded by 47715__SBML_DOTnSBML_DOT__peg_._1539 or 47715__SBML_DOTnSBML_DOT__peg_._1539.
- H2O + 2',3'-Cyclic AMP => H+ + 3'-AMP in the cytosol. 2',3'-Cyclic AMP 3'-nucleotidohydrolase (EC 3.1.4.16), encoded by 47715__SBML_DOTnSBML_DOT__peg_._1794.
- H2O + 2',3'-Cyclic GMP => H+ + Gp in the cytosol. 2',3'-Cyclic GMP 3'-nucleotidohydrolase (EC 3.1.4.16), encoded by 47715__SBML_DOTnSBML_DOT__peg_._1794.
- ATP + Adenosine <=> ADP + AMP + H+ in the cytosol. ATP:adenosine 5'-phosphotransferase (EC 2.7.1.20, 2.7.1.74), encoded by 47715__SBML_DOTnSBML_DOT__peg_._2531.
- GDP + trdrd => H2O + dGDP + trdox in the cytosol. 2'-Deoxyguanosine 5'-diphosphate:oxidized-thioredoxin 2'-oxidoreductase (EC 1.17.4.1), encoded by 47715__SBML_DOTnSBML_DOT__peg_._2323 and 47715__SBML_DOTnSBML_DOT__peg_._2562 and 47715__SBML_DOTnSBML_DOT__peg_._2563.
- H2O + 5-Hydroxyisourate => H+ + 5-Hydroxy-2-oxo-4-ureido-2,5-dihydro-1H-imidazole-5-carboxylate in the cytosol. 5-Hydroxyisourate amidohydrolase (EC 3.5.2.17), encoded by 47715__SBML_DOTnSBML_DOT__peg_._1702.
- 5-Hydroxy-2-oxo-4-ureido-2,5-dihydro-1H-imidazole-5-carboxylate => CO2 + (R)-Allantoin in the cytosol. rxn04457, no gene assigned.
- H2O + H+ + Deoxyadenosine => NH3 + Deoxyinosine in the cytosol. Deoxyadenosine aminohydrolase (EC 3.5.4.4), encoded by 47715__SBML_DOTnSBML_DOT__peg_._2691.
- H2O + H+ + Adenosine => NH3 + Inosine in the cytosol. Adenosine aminohydrolase (EC 3.5.4.4), encoded by 47715__SBML_DOTnSBML_DOT__peg_._2691.
- ATP + trdrd => H2O + dATP + trdox in the cytosol. 2'-Deoxyadenosine 5'-triphosphate:oxydized-thioredoxin 2'-oxidoreductase (EC 1.17.4.2), encoded by 47715__SBML_DOTnSBML_DOT__peg_._1051.